One subsystem of GCF_009874205.1 (pascalaldo/bigg_models_data), a genome-scale metabolic model of an organism or community that the file does not name: 10 reactions and 9 genes.
The model file names no subsystems; reactions are grouped by the subsystem or pathway that their identifiers have in BiGG, VMH, KEGG or MetaCyc, so a group may be only a fragment of its pathway.

1. 6-phospho-beta-galactosidase
   H2O + Lactose-6-phosphate ⇌ D-Galactose 6-phosphate + Beta-D-Glucose  (cytosol)
   Genes: CLOINNGCF_009874205_14460

2. Alpha-D-Glucose 1-epimerase
   D-Glucose ⇌ Beta-D-Glucose  (cytosol)

3. Arbutin 6-phosphate glucohydrolase
   Arbutin 6-phosphate + H2O → Beta D glucose 6 phosphate + Hydroquinone  (cytosol)
   Genes: CLOINNGCF_009874205_13225

4. Arabino-3-hexulose-6-P Isomerase
   D-Fructose 6-phosphate → Arabino-3-hexulose-6-P  (cytosol)
   Genes: CLOINNGCF_009874205_12325
   MetaNetX MNXR95621

5. Ribulose-5-P Synthetase
   Arabino-3-hexulose-6-P → Formaldehyde + D-Ribulose 5-phosphate  (cytosol)
   Genes: CLOINNGCF_009874205_17820
   MetaNetX MNXR104115

6. N-acetyl-D-mannosamine kinase
   N-Acetyl-D-mannosamine + ATP → N-Acetyl-D-mannosamine 6-phosphate + ADP + H+  (cytosol)
   Genes: CLOINNGCF_009874205_20695

7. Gluconokinase
   ATP + D-Gluconate → 6-Phospho-D-gluconate + ADP + H+  (cytosol)

8. Aldose 1-epimerase, EC 5.1.3.3
   Alpha D-glucose ⇌ D-Glucose  (cytosol)
   Genes: CLOINNGCF_009874205_10445
   MetaNetX MNXR137960

9. Phosphoglycolate phosphatase
   2-Phosphoglycolate + H2O → Glycolate + Phosphate  (cytosol)
   Genes: CLOINNGCF_009874205_03300 or CLOINNGCF_009874205_20485

10. Ribokinase reversible
   ATP + D-Ribose → ADP + Alpha-D-Ribose 5-phosphate + H+  (cytosol)
   Genes: CLOINNGCF_009874205_01015

Genes: CLOINNGCF_009874205_14460, CLOINNGCF_009874205_13225, CLOINNGCF_009874205_12325, CLOINNGCF_009874205_20695, CLOINNGCF_009874205_10445, CLOINNGCF_009874205_03300, CLOINNGCF_009874205_20485, CLOINNGCF_009874205_01015, CLOINNGCF_009874205_17820

Subsystem: Carbohydrate Metabolism